One subsystem of (Ecoli_split_inter)-(basic)-(all)-(3.0) (bgoli/cbmpy-dev), a genome-scale metabolic model of an organism or community that the file does not name: 86 reactions.
The model file names no subsystems; reactions are grouped by the subsystem or pathway that their identifiers have in BiGG, VMH, KEGG or MetaCyc, so a group may be only a fragment of its pathway.

reaction | equation | compartment | EC | gene rule | PMID
nucleoside-diphosphate kinase (ATP:UDP) | UDP + ATP <=> UTP + ADP | cytosol | 2.7.4.6 | - | -
Nucleoside triphosphate pyrophosphorylase (utp) | H2O + UTP => UMP + H+ + Diphosphate | cytosol | 3.6.1.8, 3.6.1.9 | - | -
_5'-nucleotidase (UMP) | H2O + UMP => Phosphate + Uridine | cytosol | 3.1.3.5 | - | -
uridine kinase (GTP:Uridine) | Uridine + GTP => H+ + UMP + GDP | cytosol | 2.7.1.48 | - | -
UMP kinase | UMP + ATP <=> UDP + ADP | cytosol | 2.7.4.14, 2.7.4.22, 2.7.4.4 | - | -
pyrimidine-nucleoside phosphorylase (uracil) | Phosphate + Uridine <=> Uracil + alpha-D-Ribose 1-phosphate | cytosol | 2.4.2.2, 2.4.2.3 | - | -
purine-nucleoside phosphorylase (Xanthosine) | Phosphate + Xanthosine <=> alpha-D-Ribose 1-phosphate + Xanthine | cytosol | 2.4.2.-, 2.4.2.1 | - | -
purine-nucleoside phosphorylase (Adenosine) | Phosphate + Adenosine <=> alpha-D-Ribose 1-phosphate + Adenine | cytosol | 2.4.2.1 | - | -
purine-nucleoside phosphorylase (Deoxyadenosine) | Phosphate + Deoxyadenosine <=> Adenine + 2-Deoxy-D-ribose 1-phosphate | cytosol | 2.4.2.1 | - | -
deoxyuridine phosphorylase | Deoxyuridine + Phosphate <=> Uracil + 2-Deoxy-D-ribose 1-phosphate | cytosol | 2.4.2.1, 2.4.2.2, 2.4.2.3 | - | -
thymidine phosphorylase | Phosphate + Thymidine <=> Thymine + 2-Deoxy-D-ribose 1-phosphate | cytosol | 2.4.2.2, 2.4.2.4 | - | -
purine-nucleoside phosphorylase (Deoxyguanosine) | Phosphate + Deoxyguanosine <=> Guanine + 2-Deoxy-D-ribose 1-phosphate | cytosol | 2.4.2.1, 2.4.2.4 | - | -
purine-nucleoside phosphorylase (Deoxyinosine) | Deoxyinosine + Phosphate <=> Hypoxanthine + 2-Deoxy-D-ribose 1-phosphate | cytosol | 2.4.2.1, 2.4.2.4 | - | -
purine-nucleoside phosphorylase (Inosine) | Phosphate + Inosine <=> Hypoxanthine + alpha-D-Ribose 1-phosphate | cytosol | 2.4.2.1, 2.4.2.15 | - | -
hypoxanthine phosphoribosyltransferase (Hypoxanthine) | 5-Phospho-alpha-D-ribose 1-diphosphate + Hypoxanthine => Diphosphate + IMP | cytosol | 2.4.2.8 | - | -
_5'-nucleotidase (IMP) | H2O + IMP => Phosphate + Inosine | cytosol | 3.1.3.5, 3.1.3.99 | - | -
insosine kinase | ATP + Inosine => ADP + H+ + IMP | cytosol | 2.7.1.73 | - | -
purine-nucleoside phosphorylase (Guanosine) | Phosphate + Guanosine <=> Guanine + alpha-D-Ribose 1-phosphate | cytosol | 2.4.2.1, 2.4.2.15 | - | -
guanine phosphoribosyltransferase | Guanine + 5-Phospho-alpha-D-ribose 1-diphosphate => Diphosphate + GMP | cytosol | 2.4.2.22, 2.4.2.7, 2.4.2.8 | - | -
_5'-nucleotidase (GMP) | H2O + GMP => Guanosine + Phosphate | cytosol | 3.1.3.5 | - | -
guanosine kinase | ATP + Guanosine => ADP + GMP + H+ | cytosol | 2.7.1.73 | - | -
guanylate kinase (GMP:ATP) | GMP + ATP <=> ADP + GDP | cytosol | 2.7.4.8 | - | -
guanine deaminase | Guanine + H2O + H+ => Xanthine + Ammonium | cytosol | 3.5.4.3 | - | -
xanthine phosphoribosyltransferase | 5-Phospho-alpha-D-ribose 1-diphosphate + Xanthine => Diphosphate + Xanthosine 5'-phosphate | cytosol | 2.4.2.22, 2.4.2.8 | - | -
_5'-nucleotidase (XMP) | H2O + Xanthosine 5'-phosphate => Phosphate + Xanthosine | cytosol | 3.1.3.5 | - | -
uracil phosphoribosyltransferase | 5-Phospho-alpha-D-ribose 1-diphosphate + Uracil => Diphosphate + UMP | cytosol | 2.4.2.9 | - | -
adenine deaminase | H2O + Adenine + H+ => Ammonium + Hypoxanthine | cytosol | 3.5.4.2 | - | -
adenine phosphoribosyltransferase | 5-Phospho-alpha-D-ribose 1-diphosphate + Adenine => Diphosphate + AMP | cytosol | 2.4.2.7, 2.4.2.8 | - | -
ribonucleoside-triphosphate reductase (UTP) | UTP + Reduced thioredoxin => H2O + Oxidized thioredoxin + dUTP | cytosol | 1.17.4.2 | - | -
nucleoside-diphosphate kinase (ATP:dUDP) | dUDP + ATP <=> ADP + dUTP | cytosol | 2.7.4.6 | - | -
dUTP diphosphatase | H2O + dUTP => dUMP + Diphosphate + H+ | cytosol | 3.6.1.-, 3.6.1.23, 3.6.1.9 | - | -
_5'-nucleotidase (dUMP) | dUMP + H2O => Deoxyuridine + Phosphate | cytosol | 3.1.3.5, 3.1.3.89 | - | -
deoxyuridine kinase (ATP:Deoxyuridine) | Deoxyuridine + ATP => dUMP + H+ + ADP | cytosol | 2.7.1.145, 2.7.1.21 | - | -
thymidylate synthase | dUMP + 5,10-Methylenetetrahydrofolate => dTMP + 7,8-Dihydrofolate | cytosol | 2.1.1.45 | - | -
_5'-nucleotidase (dTMP) | H2O + dTMP => Phosphate + Thymidine | cytosol | 3.1.3.35, 3.1.3.5, 3.1.3.89 | - | -
thymidine kinase (ATP:thymidine) | Thymidine + ATP => ADP + H+ + dTMP | cytosol | 2.7.1.145, 2.7.1.21 | - | -
dTMP kinase | ATP + dTMP <=> ADP + dTDP | cytosol | 2.7.4.12, 2.7.4.13, 2.7.4.9 | - | -
nucleoside-diphosphate kinase (ATP:dTDP) | dTDP + ATP <=> ADP + dTTP | cytosol | 2.7.4.6 | - | -
Nucleoside triphosphate pyrophosphorylase (dttp) | H2O + dTTP => Diphosphate + H+ + dTMP | cytosol | 3.6.1.19, 3.6.1.9 | - | -
uridylate kinase (dUMP) | dUMP + ATP <=> ADP + dUDP | cytosol | 2.7.4.13, 2.7.4.4, 2.7.4.9 | - | -
nucleoside-diphosphate kinase (ATP:GDP) | ATP + GDP <=> ADP + GTP | cytosol | 2.7.4.6 | - | -
Nucleoside triphosphate tripolyhydrolase | H2O + GTP => Guanosine + Inorganic triphosphate | cytosol | - | - | -
ribonucleoside-triphosphate reductase (GTP) | Reduced thioredoxin + GTP => H2O + Oxidized thioredoxin + dGTP | cytosol | 1.17.4.2 | - | -
nucleoside-diphosphate kinase (ATP:dGDP) | ATP + dGDP <=> ADP + dGTP | cytosol | 2.7.4.6 | - | -
Nucleoside triphosphate tripolyhydrolase | H2O + dGTP => Deoxyguanosine + Inorganic triphosphate | cytosol | 3.1.5.1 | - | -
Nucleoside triphosphate pyrophosphorylase (dgtp) | H2O + dGTP => Diphosphate + dGMP + H+ | cytosol | 3.6.1.-, 3.6.1.19, 3.6.1.9 | - | -
deoxyguanylate kinase (dGMP:ATP) | dGMP + ATP <=> ADP + dGDP | cytosol | 2.7.4.12, 2.7.4.13, 2.7.4.8 | - | -
_5'-nucleotidase (dGMP) | H2O + dGMP => Phosphate + Deoxyguanosine | cytosol | 3.1.3.5, 3.1.3.89 | - | -
AMP nucleosidase | H2O + AMP => alpha-D-Ribose 5-phosphate + Adenine | cytosol | 3.2.2.4 | - | -
ribonucleoside-triphosphate reductase (ATP) | Reduced thioredoxin + ATP => H2O + Oxidized thioredoxin + dATP | cytosol | 1.17.4.2 | - | -
nucleoside-diphosphate kinase (ATP:dADP) | ATP + dADP <=> ADP + dATP | cytosol | 2.7.4.6 | - | -
Nucleoside triphosphate pyrophosphorylase (datp) | H2O + dATP => Diphosphate + H+ + dAMP | cytosol | 3.6.1.19, 3.6.1.9 | - | -
_5'-nucleotidase (dAMP) | H2O + dAMP => Phosphate + Deoxyadenosine | cytosol | 3.1.3.5, 3.1.3.89 | - | -
Deoxyadenosine deaminase | H2O + H+ + Deoxyadenosine => Deoxyinosine + Ammonium | cytosol | 3.5.4.4 | - | -
deoxyadenylate kinase | ATP + dAMP <=> ADP + dADP | cytosol | 2.7.4.11, 2.7.4.13, 2.7.4.3 | - | -
Nucleoside triphosphate pyrophosphorylase (atp) | H2O + ATP => Diphosphate + H+ + AMP | cytosol | 3.6.1.8, 3.6.1.9 | - | -
Nucleoside triphosphate pyrophosphorylase (gtp) | H2O + GTP => Diphosphate + H+ + GMP | cytosol | 3.6.1.-, 3.6.1.8, 3.6.1.9 | - | -
ribonucleoside-diphosphate reductase (ADP) | Reduced thioredoxin + ADP => H2O + Oxidized thioredoxin + dADP | cytosol | 1.17.4.1 | - | -
Gp4G hydrolase | H2O + P1,P4-Bis(5'-guanosyl) tetraphosphate => 2 H+ + 2 GDP | cytosol | - | - | -
cytidylate kinase (CMP) | ATP + CMP <=> ADP + CDP | cytosol | 2.7.4.14, 2.7.4.25 | - | -
nucleoside-diphosphate kinase (ATP:CDP) | CDP + ATP <=> ADP + CTP | cytosol | 2.7.4.6 | - | -
ribonucleoside-triphosphate reductase (CTP) | CTP + Reduced thioredoxin => H2O + dCTP + Oxidized thioredoxin | cytosol | 1.17.4.2 | - | -
nucleoside-diphosphate kinase (ATP:dCDP) | dCDP + ATP <=> ADP + dCTP | cytosol | 2.7.4.6 | - | -
Nucleoside triphosphate pyrophosphorylase (dctp) | H2O + dCTP => H+ + Diphosphate + dCMP | cytosol | 3.6.1.12, 3.6.1.65, 3.6.1.9 | - | -
_5'-nucleotidase (dCMP) | H2O + dCMP => Phosphate + Deoxycytidine | cytosol | 3.1.3.5, 3.1.3.89 | - | -
deoxycytidine deaminase | H2O + H+ + Deoxycytidine => Deoxyuridine + Ammonium | cytosol | 3.5.4.5 | - | -
cytidylate kinase (dCMP) | ATP + dCMP <=> ADP + dCDP | cytosol | 2.7.4.13, 2.7.4.14, 2.7.4.25 | - | -
dCTP deaminase | H2O + dCTP + H+ => Ammonium + dUTP | cytosol | 3.5.4.13 | - | -
Nucleoside triphosphate pyrophosphorylase (ctp) | H2O + CTP => Diphosphate + H+ + CMP | cytosol | 3.6.1.65, 3.6.1.8, 3.6.1.9 | - | -
ribonucleoside-diphosphate reductase (CDP) | CDP + Reduced thioredoxin => H2O + dCDP + Oxidized thioredoxin | cytosol | 1.17.4.1 | - | -
CMP nucleosidase | H2O + CMP => alpha-D-Ribose 5-phosphate + Cytosine | cytosol | 3.2.2.10 | - | -
Cytosine deaminase | H2O + Cytosine + H+ => Uracil + Ammonium | cytosol | 3.5.4.1 | - | -
_5'-nucleotidase (CMP) | H2O + CMP => Phosphate + Cytidine | cytosol | 3.1.3.5, 3.1.3.91 | - | -
cytidine deaminase | H2O + H+ + Cytidine => Uridine + Ammonium | cytosol | 3.5.4.5 | - | -
cytidine kinase (GTP) | Cytidine + GTP => GDP + H+ + CMP | cytosol | 2.7.1.213, 2.7.1.48 | - | -
_5'-nucleotidase (AMP) | H2O + AMP => Phosphate + Adenosine | cytosol | 3.1.3.5 | - | -
adenosine kinase | ATP + Adenosine => ADP + H+ + AMP | cytosol | 2.7.1.20, 2.7.1.74 | - | -
Adenosine deaminase | H2O + H+ + Adenosine => Inosine + Ammonium | cytosol | 3.5.4.4 | - | -
Ap5A hydrolase | H2O + P1,P5-Bis(5'-adenosyl) pentaphosphate => 2 H+ + ADP + ATP | cytosol | 3.6.1.61 | - | -
Ap4A hydrolase | H2O + P1,P4-Bis(5'-adenosyl) tetraphosphate => 2 ADP + 2 H+ | cytosol | 3.6.1.41 | - | -
ribonucleoside-diphosphate reductase (UDP) | UDP + Reduced thioredoxin => H2O + Oxidized thioredoxin + dUDP | cytosol | 1.17.4.1 | - | -
adenylate kinase | ATP + AMP <=> 2 ADP | cytosol | 2.7.4.3 | - | -
ribonucleoside-diphosphate reductase (GDP) | Reduced thioredoxin + GDP => H2O + Oxidized thioredoxin + dGDP | cytosol | 1.17.4.1 | - | -
adentylate kinase (GTP) | GTP + AMP <=> ADP + GDP | cytosol | 2.7.4.10, 2.7.4.4 | - | -
adentylate kinase (ITP) | ITP + AMP <=> ADP + IDP | cytosol | - | - | -
adenylate cyclase | ATP => Diphosphate + cAMP | cytosol | 4.6.1.1 | - | -

Subsystem: Nucleotide Salvage Pathway